One subsystem of blankName (QuantitativeBiology/ai-hackathon-humangem), a genome-scale metabolic model of Homo sapiens: 7 reactions and 6 genes.

- H2O + thiamin-PP -> H+ + Pi + thiamin-P in the mitochondria. Thiamin diphosphate phosphohydrolase, encoded by NTPCR.
- H+ + pyruvate + thiamin-PP -> 2-(alpha-hydroxyethyl)thiamine-diphosphate + CO2 in the mitochondria. pyruvate:thiamin diphosphate acetaldehydetransferase (decarboxylating) (EC 1.2.4.1), encoded by (PDHA1 and PDHB) or (PDHA2 and PDHB).
- ATP + thiamin -> AMP + H+ + thiamin-PP in the cytosol. ATP:thiamine diphosphotransferase (EC 2.7.6.2), encoded by TPK1.
- ATP + thiamin-PP -> ADP + thiamin-PPP in the cytosol. ATP:thiamine-diphosphate phosphotransferase (EC 2.7.6.2), encoded by TPK1.
- H2O + thiamin-PPP -> H+ + Pi + thiamin-PP in the cytosol. Thiamin-triphosphate phosphohydrolase (EC 3.6.1.28), encoded by THTPA.
- H2O + thiamin-PP -> H+ + Pi + thiamin-P in the cytosol. Thiamin diphosphate phosphohydrolase (EC 3.6.1.15), encoded by NTPCR.
- H2O + thiamin-P -> Pi + thiamin in the cytosol. thiamin monophosphate phosphohydrolase, no gene assigned.

Genes: TPK1, THTPA, NTPCR, PDHA1, PDHB, PDHA2

Subsystem: Thiamine metabolism